One subsystem of EaedisUSNM41457 (maureencarey/paradigm), a genome-scale metabolic model of an organism or community that the file does not name: 4 reactions and 2 genes.
The model file names no subsystems; reactions are grouped by the subsystem or pathway that their identifiers have in BiGG, VMH, KEGG or MetaCyc, so a group may be only a fragment of its pathway.

1. UDP N acetylglucosamine diphosphorylase, EC 2.7.7.23
   N-Acetyl-D-glucosamine 1-phosphate + H+ + UTP => Diphosphate + UDP-N-acetyl-D-galactosamine  (cytoplasm)
   Genes: EDEG_01104-t26_1-p1
   MetaNetX MNXR105047

2. Chitin synthase
   UDP-N-acetyl-D-galactosamine => Chitin monomer + H+ + UDP  (cytoplasm)
   Genes: EDEG_01376-t26_1-p1
   MetaNetX MNXR96719

3. Glutaminase, EC 6.3.4.2, 1.4.7.1, 3.5.1.2, 6.3.5.5, 4.3.3.6, 6.3.5.4, 6.3.5.2, 3.5.1.38, 1.4.1.13
   L-Glutamine + H2O => L-Glutamate + Ammonium  (cytoplasm)
   Rhea 15890, 15891; KEGG R00256; MetaNetX MNXR100030

4. Glutamine synthetase, EC 6.3.1.2
   ATP + L-Glutamate + Ammonium => ADP + L-Glutamine + H+ + Phosphate  (cytoplasm)
   Rhea 16172, 16169; KEGG R00253; MetaNetX MNXR100024

Genes: EDEG_01376-t26_1-p1, EDEG_01104-t26_1-p1

Subsystem: Glutamate metabolism